E. coli iJR904 (bioasp/meneco-pp): Transport, Outer Membrane Porin
Organism: an organism or community that the file does not name
194 reactions.
The model file names no subsystems; reactions are grouped by the subsystem or pathway that their identifiers have in BiGG, VMH, KEGG or MetaCyc, so a group may be only a fragment of its pathway.

1. (R)-Propane-1,2-diol transport via diffusion (extracellular to periplasm) (12PPDRtex)
   (R)-Propane-1,2-diol [extraorganism] <-> (R)-Propane-1,2-diol [periplasm]

2. (S)-Propane-1,2-diol transport via diffusion (extracellular to periplasm) (12PPDStex)
   (S)-Propane-1,2-diol [extraorganism] <-> (S)-Propane-1,2-diol [periplasm]

3. 23cAMP transport via diffusion (extracellular to periplasm) (23CAMPtex)
   2',3'-Cyclic AMP [extraorganism] <-> 2',3'-Cyclic AMP [periplasm]

4. 23cCMP transport via diffusion (extracellular to periplasm) (23CCMPtex)
   2',3'-Cyclic CMP [extraorganism] <-> 2',3'-Cyclic CMP [periplasm]

5. 23cGMP transport via diffusion (extracellular to periplasm) (23CGMPtex)
   2',3'-Cyclic GMP [extraorganism] <-> 2',3'-Cyclic GMP [periplasm]

6. 23cUMP transport via diffusion (extracellular to periplasm) (23CUMPtex)
   2',3'-Cyclic UMP [extraorganism] <-> 2',3'-Cyclic UMP [periplasm]

7. 2,3-diaminopropionate transport via diffusion (23DAPPAtex)
   2,3-diaminopropionate [extraorganism] <-> 2,3-diaminopropionate [periplasm]

8. Dihydroxyphenylacetaldehyde transport via diffusion (extracellular to periplasm) (34dhpactex)
   3,4-Dihydroxyphenylacetaldehyde [extraorganism] <-> 3,4-Dihydroxyphenylacetaldehyde [periplasm]

9. 3GMP transport via diffusion (extracellular to periplasm) (3GMPtex)
   Guanosine 3 phosphate C10H12N5O8P [extraorganism] <-> Guanosine 3 phosphate C10H12N5O8P [periplasm]

10. LalaDgluMdap (tripeptide) transport via diffusion (extracellular to periplasm) (3PEPTtex)
   L-alanine-D-glutamate-meso-2,6-diaminoheptanedioate [extraorganism] <-> L-alanine-D-glutamate-meso-2,6-diaminoheptanedioate [periplasm]

11. 3UMP transport via diffusion (extracellular to periplasm) (3UMPtex)
   3 UMP C9H11N2O9P [extraorganism] <-> 3 UMP C9H11N2O9P [periplasm]

12. 4-hydroxyphenylacetaldehyde transport via diffusion (extracellular to periplasm) (4HOXPACDtex)
   4-Hydroxyphenylacetaldehyde [extraorganism] <-> 4-Hydroxyphenylacetaldehyde [periplasm]

13. LalaDgluMdapDala (pentapeptide) transport via diffusion (extracellular to periplasm) (4PEPTtex)
   L-alanine-D-glutamate-meso-2,6-diaminoheptanedioate-D-alanine [extraorganism] <-> L-alanine-D-glutamate-meso-2,6-diaminoheptanedioate-D-alanine [periplasm]

14. 4-aminobutyrate transport via diffusion (extracellular to periplasm) (ABUTtex)
   4-Aminobutanoate [extraorganism] <-> 4-Aminobutanoate [periplasm]

15. Acetoacetate transport via diffusion (extracellular to periplasm) (ACACtex)
   Acetoacetate [extraorganism] <-> Acetoacetate [periplasm]

16. Acetaldehyde transport via diffusion (extracellular to periplasm) (ACALDtex)
   Acetaldehyde [extraorganism] <-> Acetaldehyde [periplasm]

17. N-acetyl-D-galactosamine 1-phosphate transport via diffusion (extracellular to periplasm) (ACGAL1Ptex)
   N-Acetyl-D-galactosamine 1-phosphate [extraorganism] <-> N-Acetyl-D-galactosamine 1-phosphate [periplasm]

18. N-acetyl-D-galactosamine transport via diffusion (extracellular to periplasm) (ACGALtex)
   N-Acetyl-D-galactosamine [extraorganism] <-> N-Acetyl-D-galactosamine [periplasm]

19. N-acetyl-D-glucosamine 1-phosphate transport via diffusion (extracellular to periplasm) (ACGAM1Ptex)
   N-Acetyl-D-glucosamine 1-phosphate [extraorganism] <-> N-Acetyl-D-glucosamine 1-phosphate [periplasm]

20. N-Acetyl-D-glucosamine transport via diffusion (extracellular to periplasm) (ACGAtex)
   N-Acetyl-D-glucosamine [extraorganism] <-> N-Acetyl-D-glucosamine [periplasm]

21. N-acetyl-D-mannosamine transport via diffusion (extracellular to periplasm) (ACMANAtex)
   N-Acetyl-D-mannosamine [extraorganism] <-> N-Acetyl-D-mannosamine [periplasm]

22. N-acetylmuramate transport via diffusion (extracellular to periplasm) (ACMUMtex)
   N-Acetylmuramate [extraorganism] -> N-Acetylmuramate [periplasm]

23. O-Acetyl-L-serine transport via diffusion (extracellular to periplasm) (ACSERtex)
   O-Acetyl-L-serine [extraorganism] <-> O-Acetyl-L-serine [periplasm]

24. Acetate transport via diffusion (extracellular to periplasm) (ACtex)
   Acetate [extraorganism] <-> Acetate [periplasm]

25. Adenine transport via diffusion (extracellular to periplasm) (ADEtex)
   Adenine [extraorganism] <-> Adenine [periplasm]

26. Agmatine transport via diffusion (extracellular to periplasm) (AGMtex)
   Agmatine [extraorganism] <-> Agmatine [periplasm]

27. Alpha-ketoglutarate transport via diffusion (extracellular to periplasm) (AKGtex)
   2-Oxoglutarate [extraorganism] <-> 2-Oxoglutarate [periplasm]

28. D-alanyl-D-alanine (DalaDala) transport via diffusion (extracellular to periplasm) (ALAALAtex)
   D-Alanyl-D-alanine [extraorganism] <-> D-Alanyl-D-alanine [periplasm]

29. Allantoin transport via diffusion (extracellular to periplasm) (ALLTNtex)
   Allantoin [extraorganism] <-> Allantoin [periplasm]

30. Allose transport via diffusion (extracellular to periplasm) (ALLtex)
   all-D [extraorganism] <-> all-D [periplasm]

31. AMP transport via diffusion (extracellular to periplasm) (AMPtex)
   AMP C10H12N5O7P [extraorganism] <-> AMP C10H12N5O7P [periplasm]

32. GlcNAc-anhMurNAc transport via diffusion (extracellular to periplasm) (ANHGMtex)
   N-Acetyl-D-glucosamine(anhydrous)N-Acetylmuramic acid [extraorganism] <-> N-Acetyl-D-glucosamine(anhydrous)N-Acetylmuramic acid [periplasm]

33. L-arabinose transport via diffusion (extracellular to periplasm) (ARBtex)
   arab-L [extraorganism] <-> arab-L [periplasm]

34. L-arginine transport via diffusion (extracellular to periplasm) (ARGtex)
   arg-L [extraorganism] <-> arg-L [periplasm]

35. L-ascorbate transport via diffusion (extracellular to periplasm) (ASCBtex)
   ascb-L [extraorganism] <-> ascb-L [periplasm]

36. L-aspartate transport via diffusion (extracellular to periplasm) (ASPtex)
   asp-L [extraorganism] <-> asp-L [periplasm]

37. Beta-alanine transport via diffusion (extracellular to periplasm) (BALAtex)
   ala-B [extraorganism] <-> ala-B [periplasm]

38. Butanesulfonate transport via diffusion (extracellular to periplasm) (BUTSO3tex)
   Butanesulfonate [extraorganism] <-> Butanesulfonate [periplasm]

39. Butyrate transport via diffusion (extracellular to periplasm) (BUTtex)
   Butyrate (n-C4:0) [extraorganism] <-> Butyrate (n-C4:0) [periplasm]

40. Calcium (Ca+2) transport via diffusion (extracellular to periplasm) (CA2tex), EC 3.6.3.8
   Calcium [extraorganism] <-> Calcium [periplasm]

41. Cadmium (Cd+2) transport via diffusion (extracellular to periplasm) (CD2tex)
   Cadmium [extraorganism] <-> Cadmium [periplasm]

42. Choline transport via diffusion (extracellular to periplasm) (CHLtex)
   Choline C5H14NO [extraorganism] <-> Choline C5H14NO [periplasm]

43. Citrate transport via diffusion (extracellular to periplasm) (CITtex)
   Citrate [extraorganism] <-> Citrate [periplasm]

44. Chloride (Cl-1) transport via diffusion (extracellular to periplasm) (CLtex)
   Chloride [extraorganism] <-> Chloride [periplasm]

45. CMP transport via diffusion (extracellular to periplasm) (CMPtex)
   CMP C9H12N3O8P [extraorganism] <-> CMP C9H12N3O8P [periplasm]

46. CO2 transport via diffusion (extracellular to periplasm) (CO2tex)
   CO2 [extraorganism] <-> CO2 [periplasm]

47. L-carnitine transport via diffusion (extracellular to periplasm) (CRNtex)
   L-Carnitine [extraorganism] <-> L-Carnitine [periplasm]

48. Copper (Cu+2) transport via diffusion (extracellular to periplasm) (CU2tex)
   Copper [extraorganism] <-> Copper [periplasm]

49. Copper (Cu+1) transport via diffusion (extracellular to periplasm) (CUtex)
   Cu+ [extraorganism] <-> Cu+ [periplasm]

50. Cyanate transport via diffusion (extracellular to periplasm) (CYNTtex)
   Cyanate [extraorganism] <-> Cyanate [periplasm]

51. D-cysteine transport via diffusion (extracellular to periplasm) (CYSDtex)
   cys-D [extraorganism] <-> cys-D [periplasm]

52. L-cysteine transport via diffusion (extracellular to periplasm) (CYStex)
   cys-L [extraorganism] <-> cys-L [periplasm]

53. Cytidine transport via diffusion (extracellular to periplasm) (CYTDtex)
   Cytidine [extraorganism] <-> Cytidine [periplasm]

54. 1,5-Diaminopentane transport via diffusion (extracellular to periplasm) (DAPtex)
   1,5-Diaminopentane [extraorganism] <-> 1,5-Diaminopentane [periplasm]

55. Decanoate transport via diffusion (extracellular to periplasm) (DCAtex)
   Decanoate (n-C10:0) [extraorganism] <-> Decanoate (n-C10:0) [periplasm]

56. DCMP transport via diffusion (extracellular to periplasm) (DCMPtex)
   DCMP C9H12N3O7P [extraorganism] <-> DCMP C9H12N3O7P [periplasm]

57. 2-dehydro-3-deoxy-D-gluconate transport via diffusion (extracellular to periplasm) (DDGLCNtex)
   2-Dehydro-3-deoxy-D-gluconate [extraorganism] <-> 2-Dehydro-3-deoxy-D-gluconate [periplasm]

58. Deoxyguanosine transport via diffusion (extracellular to periplasm) (DGSNtex)
   Deoxyguanosine [extraorganism] <-> Deoxyguanosine [periplasm]

59. Dihydroxyacetone transport via diffusion (extracellular to periplasm) (DHAtex)
   Dihydroxyacetone [extraorganism] <-> Dihydroxyacetone [periplasm]

60. DIMP transport via diffusion (extracellular to periplasm) (DIMPtex)
   DIMP C10H12N4O7P [extraorganism] <-> DIMP C10H12N4O7P [periplasm]

61. Deoxyinosine transport via diffusion (extracellular to periplasm) (DINStex)
   Deoxyinosine [extraorganism] <-> Deoxyinosine [periplasm]

62. Dimethyl sulfoxide transport via diffusion (extracellular to periplasm) (DMSOtex)
   Dimethyl sulfoxide [extraorganism] <-> Dimethyl sulfoxide [periplasm]

63. Dimethyl sulfide transport via diffusion (extracellular to periplasm) (DMStex)
   Dimethyl sulfide [extraorganism] <-> Dimethyl sulfide [periplasm]

64. Dopamine transport via diffusion (extracellular to periplasm) (DOPAtex)
   Dopamine [extraorganism] <-> Dopamine [periplasm]

65. D-serine transport via diffusion (extracellular to periplasm) (DSERtex)
   ser-D [extraorganism] <-> ser-D [periplasm]

66. DTMP transport via diffusion (extracellular to periplasm) (DTMPtex)
   DTMP C10H13N2O8P [extraorganism] <-> DTMP C10H13N2O8P [periplasm]

67. DUMP transport via diffusion (extracellular to periplasm) (DUMPtex)
   DUMP C9H11N2O8P [extraorganism] <-> DUMP C9H11N2O8P [periplasm]

68. Ethanolamine transport via diffusion (extracellular) (ETHAtex)
   Ethanolamine [extraorganism] <-> Ethanolamine [periplasm]

69. Ethanesulfonate transport via diffusion (extracellular to periplasm) (ETHSO3tex)
   Ethanesulfonate [extraorganism] <-> Ethanesulfonate [periplasm]

70. Ethanol transport via diffusion (extracellular to periplasm) (ETOHtex)
   Ethanol [extraorganism] <-> Ethanol [periplasm]

71. Fructose 6-phosphate transport via diffusion (extracellular to periplasm) (F6Ptex)
   D-Fructose 6-phosphate [extraorganism] <-> D-Fructose 6-phosphate [periplasm]

72. Iron (II) transport via diffusion (extracellular to periplasm) (FE2tex)
   Fe2+ [extraorganism] <-> Fe2+ [periplasm]

73. Iron (III) transport via diffusion (extracellular to periplasm) (FE3tex)
   Iron (Fe3+) [extraorganism] <-> Iron (Fe3+) [periplasm]

74. Formate transport via diffusion (extracellular to periplasm) (FORtex)
   Formate [extraorganism] <-> Formate [periplasm]

75. Fructoselysine transporter via diffusion (extracellular) (FRULYStex)
   Fructoselysine [extraorganism] <-> Fructoselysine [periplasm]

76. D-fructuronate transport via diffusion (extracellular) (FRUURtex)
   D-Fructuronate [extraorganism] <-> D-Fructuronate [periplasm]

77. D-fructose transport via diffusion (extracellular to periplasm) (FRUtex)
   D-Fructose [extraorganism] <-> D-Fructose [periplasm]

78. L-fucose transport via diffusion (extracellular to periplasm) (FUCtex)
   fuc-L [extraorganism] <-> fuc-L [periplasm]

79. Glycero-3-phosphocholine transport via diffusion (extracellular to periplasm) (G3PCtex)
   Sn-Glycero-3-phosphocholine [extraorganism] <-> Sn-Glycero-3-phosphocholine [periplasm]

80. Glycerophoglycerol transport via diffusion (extracellular to periplasm) (G3PGtex)
   Glycerophosphoglycerol [extraorganism] <-> Glycerophosphoglycerol [periplasm]

81. Glycerophosphserine transport via diffusion (extracellular to periplasm) (G3PStex)
   Glycerophosphoserine [extraorganism] <-> Glycerophosphoserine [periplasm]

82. Glucose 6-phosphate transport via diffusion (extracellular to periplasm) (G6Ptex)
   D-Glucose 6-phosphate [extraorganism] <-> D-Glucose 6-phosphate [periplasm]

83. D-galactose 1-phosphate transport via diffusion (extracellular to periplasm) (GAL1Ptex)
   Alpha-D-Galactose 1-phosphate [extraorganism] <-> Alpha-D-Galactose 1-phosphate [periplasm]

84. Beta D-galactose transport via diffusion (extracellular to periplasm) (GALBDtex)
   gal-bD [extraorganism] <-> gal-bD [periplasm]

85. L-galactonate transport via diffusion (extracellular to periplasm) (GALCTNLtex)
   galctn-L [extraorganism] <-> galctn-L [periplasm]

86. D-galactonate transport via diffusion (extracellular to periplasm) (GALCTNtex)
   galctn-D [extraorganism] <-> galctn-D [periplasm]

87. Galactitol transport via diffusion (extracellular to periplasm) (GALTtex)
   Galactitol [extraorganism] <-> Galactitol [periplasm]

88. D-galacturonate transport via diffusion (extracellular to periplasm) (GALURtex)
   D-Galacturonate [extraorganism] <-> D-Galacturonate [periplasm]

89. D-galactose transport via diffusion (extracellular to periplasm) (GALtex)
   D-Galactose [extraorganism] <-> D-Galactose [periplasm]

90. D-glucosamine 6-phosphate transport via diffusion (extracellular to periplasm) (GAMAN6Ptex)
   D-Glucosamine 6-phosphate [extraorganism] <-> D-Glucosamine 6-phosphate [periplasm]

91. Gamma-butyrobetaine transport via diffusion (extracellular to periplasm) (GBBTNtex)
   Gamma-butyrobetaine [extraorganism] <-> Gamma-butyrobetaine [periplasm]

92. GDP transport via diffusion (extracellular to periplasm) (GDPtex)
   GDP C10H12N5O11P2 [extraorganism] <-> GDP C10H12N5O11P2 [periplasm]

93. D-glucarate transport via diffusion (extracellular to periplasm) (GLCRtex)
   D-Glucarate [extraorganism] <-> D-Glucarate [periplasm]

94. Glucose transport via diffusion (extracellular to periplasm) (GLCtex)
   glc-D [extraorganism] <-> glc-D [periplasm]

95. L-glutamine transport via diffusion (extracellular to periplasm) (GLNtex)
   gln-L [extraorganism] <-> gln-L [periplasm]

96. L-glutamate transport via diffusion (extracellular to periplasm) (GLUtex)
   glu-L [extraorganism] <-> glu-L [periplasm]

97. Glycerol-2-phosphate transport via diffusion (extracellular to periplasm) (GLYC2Ptex)
   Glycerol 2-phosphate [extraorganism] <-> Glycerol 2-phosphate [periplasm]

98. Glycerol-3-phosphate transport via diffusion (extracellular to periplasm) (GLYC3Ptex)
   Glycerol 3-phosphate [extraorganism] <-> Glycerol 3-phosphate [periplasm]

99. Glycolate transport via diffusion (extracellular to periplasm) (GLYCLTtex)
   Glycolate C2H3O3 [extraorganism] <-> Glycolate C2H3O3 [periplasm]

100. Glycerol transport via diffusion (extracellular to periplasm) (GLYCtex)
   Glycerol [extraorganism] <-> Glycerol [periplasm]

101. Glycine transport via diffusion (extracellular to periplasm) (GLYtex)
   Glycine [extraorganism] <-> Glycine [periplasm]

102. GMP transport via diffusion (extracellular to periplasm) (GMPtex)
   GMP C10H12N5O8P [extraorganism] <-> GMP C10H12N5O8P [periplasm]

103. Glutathione transport via diffusion (extracellular to periplasm) (GTHRDtex)
   Reduced glutathione [extraorganism] <-> Reduced glutathione [periplasm]

104. GTP transport via diffusion (extracellular to periplasm) (GTPtex)
   GTP C10H12N5O14P3 [extraorganism] <-> GTP C10H12N5O14P3 [periplasm]

105. H2s transport via diffusion (extracellular to periplasm) (H2Stex)
   Hydrogen sulfide [extraorganism] <-> Hydrogen sulfide [periplasm]

106. Hydrogen transport via diffusion (extracellular to periplasm) (H2tex)
   Hydrogen [extraorganism] <-> Hydrogen [periplasm]

107. 3-hydroxycinnamic acid transport via diffusion (extracellular to periplasm) (HCINNMtex)
   3-hydroxycinnamic acid [extraorganism] <-> 3-hydroxycinnamic acid [periplasm]

108. Mercury (Hg+2) transport via diffusion (extracellular to periplasm) (HG2tex)
   Mercury charged 2 Hg [extraorganism] <-> Mercury charged 2 Hg [periplasm]

109. L-histidine transport via diffusion (extracellular to periplasm) (HIStex)
   his-L [extraorganism] <-> his-L [periplasm]

110. 3-(3-hydroxyphenyl)propionate transport via diffusion (extracellular to periplasm) (HPPPNtex)
   3-(3-hydroxy-phenyl)propionate [extraorganism] <-> 3-(3-hydroxy-phenyl)propionate [periplasm]

111. Hexanoate transport via diffusion (extracellular to periplasm) (HXAtex)
   Hexanoate (n-C6:0) [extraorganism] <-> Hexanoate (n-C6:0) [periplasm]

112. Hypoxanthine transport via diffusion (extracellular to periplasm) (HYXNtex)
   Hypoxanthine [extraorganism] <-> Hypoxanthine [periplasm]

113. Proton transport via diffusion (extracellular to periplasm) (Htex)
   H+ [extraorganism] <-> H+ [periplasm]

114. L-idonate transport via diffusion (extracellular to periplasm) (IDONtex)
   idon-L [extraorganism] <-> idon-L [periplasm]

115. L-isoleucine transport via diffusion (extracellular to periplasm) (ILEtex)
   ile-L [extraorganism] <-> ile-L [periplasm]

116. Inositol transport via diffusion (extracellular to periplasm) (INSTtex)
   Myo-Inositol [extraorganism] <-> Myo-Inositol [periplasm]

117. L-leucine transport via diffusion (extracellular to periplasm) (LEUtex)
   leu-L [extraorganism] <-> leu-L [periplasm]

118. L-lysine transport via diffusion (extracellular to periplasm) (LYStex)
   lys-L [extraorganism] <-> lys-L [periplasm]

119. L-Lyxose transport via diffusion (extracellular to periplasm) (LYXtex)
   lyx-L [extraorganism] <-> lyx-L [periplasm]

120. L-lactate transport via diffusion (extracellular to periplasm) (L_LACtex)
   lac-L [extraorganism] <-> lac-L [periplasm]

121. D-Malate transport via diffusion (extracellular to periplasm) (MALDtex)
   mal-D [extraorganism] <-> mal-D [periplasm]

122. Malate transport via diffusion (extracellular to periplasm) (MALtex)
   mal-L [extraorganism] <-> mal-L [periplasm]

123. 2-O-alpha-mannosyl-D-glycerate transport via diffusion (extracellular to periplasm) (MANGLYCtex)
   2(alpha-D-Mannosyl)-D-glycerate [extraorganism] <-> 2(alpha-D-Mannosyl)-D-glycerate [periplasm]

124. D-mannose transport via diffusion (extracellular to periplasm) (MANtex)
   D-Mannose [extraorganism] <-> D-Mannose [periplasm]

125. Melibiose transport via diffusion (extracellular to periplasm) (MELIBtex)
   Melibiose C12H22O11 [extraorganism] <-> Melibiose C12H22O11 [periplasm]

126. D-methionine transport via diffusion (extracellular to periplasm) (METDtex)
   met-D [extraorganism] <-> met-D [periplasm]

127. L-methionine S-oxide diffusion (extracellular) (METSOX1tex)
   metsox-S-L [extraorganism] <-> metsox-S-L [periplasm]

128. L-methionine R-oxide diffusion (extracellular) (METSOX2tex)
   metsox-R-L [extraorganism] <-> metsox-R-L [periplasm]

129. L-methionine transport via diffusion (extracellular to periplasm) (METtex)
   met-L [extraorganism] <-> met-L [periplasm]

130. Magnesium (Mg+2) transport via diffusion (extracellular to periplasm) (MG2tex)
   Magnesium [extraorganism] <-> Magnesium [periplasm]

131. S-methyl-L-methionine transport via diffusion (extracellular to periplasm) (MMETtex)
   S-Methyl-L-methionine [extraorganism] <-> S-Methyl-L-methionine [periplasm]

132. Mannitol transport via diffusion (extracellular to periplasm) (MNLtex)
   D-Mannitol [extraorganism] <-> D-Mannitol [periplasm]

133. Manganese (Mn+2) transport via diffusion (extracellular to periplasm) (MNtex)
   Manganese [extraorganism] <-> Manganese [periplasm]

134. Molybdate transport via diffusion (extracellular to periplasm) (MOBDtex)
   Molybdate [extraorganism] <-> Molybdate [periplasm]

135. Methanesulfonate transport via diffusion (extracellular to periplasm) (MSO3tex)
   Methanesulfonate [extraorganism] <-> Methanesulfonate [periplasm]

136. Nitrious oxide transport via diffusion (extracellular to periplasm) (N2Otex)
   Nitrous oxide [extraorganism] <-> Nitrous oxide [periplasm]

137. Nicotinic acid transport via diffusion (extracellular to periplasm) (NACtex)
   Nicotinate [extraorganism] <-> Nicotinate [periplasm]

138. Ammonia transport via diffusion (extracellular to periplasm) (NH4tex)
   Ammonium [extraorganism] <-> Ammonium [periplasm]

139. Nickel transport via diffusion (extracellular to periplasm) (NI2tex)
   Nickel [extraorganism] <-> Nickel [periplasm]

140. NMN transport via diffusion (extracellular to periplasm) (NMNtex)
   NMN C11H14N2O8P [extraorganism] <-> NMN C11H14N2O8P [periplasm]

141. Nitrite transport via diffusion (extracellular to periplasm) (NO2tex)
   Nitrite [extraorganism] <-> Nitrite [periplasm]

142. Nitrate transport via diffusion (extracellular to periplasm) (NO3tex)
   Nitrate [extraorganism] <-> Nitrate [periplasm]

143. Superoxide anion transport via diffusion (extracellular to periplasm) (O2Stex)
   Superoxide anion [extraorganism] <-> Superoxide anion [periplasm]

144. Oxygen transport via diffusion (extracellular to periplasm) (O2tex)
   O2 [extraorganism] <-> O2 [periplasm]

145. Octanoate transport via diffusion (extracellular to periplasm) (OCTAtex)
   Octanoate (n-C8:0) [extraorganism] <-> Octanoate (n-C8:0) [periplasm]

146. Ornithine transport via diffusion (extracellular to periplasm) (ORNtex)
   Ornithine [extraorganism] <-> Ornithine [periplasm]

147. Phenethylacetaldehyde transport via diffusion (extracellular to periplasm) (PACALDtex)
   Phenylacetaldehyde [extraorganism] <-> Phenylacetaldehyde [periplasm]

148. Phenethylamine transport via diffusion (extracellular to periplasm) (PEAMNtex)
   Phenethylamine [extraorganism] <-> Phenethylamine [periplasm]

149. Phosphate transport via diffusion (extracellular to periplasm) (PItex)
   Phosphate [extraorganism] <-> Phosphate [periplasm]

150. Pantothenate transport via diffusion (extracellular to periplasm) (PNTOtex)
   (R)-Pantothenate [extraorganism] <-> (R)-Pantothenate [periplasm]

151. Propanal transport via diffusion (extracellular to periplasm) (PPALtex)
   Propanal [extraorganism] <-> Propanal [periplasm]

152. Propionate transport via diffusion (PPAtex)
   Propionate (n-C3:0) [extraorganism] <-> Propionate (n-C3:0) [periplasm]

153. 3-phenylpropionate transport via diffusion (extracellular to periplasm) (PPPNtex)
   Phenylpropanoate [extraorganism] <-> Phenylpropanoate [periplasm]

154. Phosphonate transport via diffusion (extracellular to periplasm) (PPTtex)
   Phosphonate [extraorganism] <-> Phosphonate [periplasm]

155. L-Prolinylglycine transport via diffusion (extracellular to periplasm) (PROGLYtex)
   L-Prolinylglycine [extraorganism] <-> L-Prolinylglycine [periplasm]

156. L-proline transport via diffusion (extracellular to periplasm) (PROtex)
   pro-L [extraorganism] <-> pro-L [periplasm]

157. Psicoselysine transporter via diffusion (extracellular) (PSCLYStex)
   Psicoselysine [extraorganism] <-> Psicoselysine [periplasm]

158. Putrescine transport via diffusion (extracellular to periplasm) (PTRCtex)
   Putrescine [extraorganism] <-> Putrescine [periplasm]

159. Pyruvate transport via diffusion (extracellular to periplasm) (PYRtex)
   Pyruvate [extraorganism] <-> Pyruvate [periplasm]

160. Ribose 5-phosphate transport via diffusion (extracellular to periplasm) (R5Ptex)
   Alpha-D-Ribose 5-phosphate [extraorganism] <-> Alpha-D-Ribose 5-phosphate [periplasm]

161. Ribose transport via diffusion (extracellular to periplasm) (RIBtex)
   rib-D [extraorganism] <-> rib-D [periplasm]

162. L-rhamnose transport via diffusion (extracellular to periplasm) (RMNtex)
   L-Rhamnose [extraorganism] <-> L-Rhamnose [periplasm]

163. D-sorbitol transport via diffusion (extracellular to periplasm) (SBTtex)
   sbt-D [extraorganism] <-> sbt-D [periplasm]

164. L-serine transport via diffusion (extracellular to periplasm) (SERtex)
   ser-L [extraorganism] <-> ser-L [periplasm]

165. SO2 transport via diffusion (extracellular to periplasm) (SO2tex)
   Sulfur dioxide [extraorganism] <-> Sulfur dioxide [periplasm]

166. Sulfite transport via diffusion (extracellular to periplasm) (SO3tex)
   Sulfite [extraorganism] <-> Sulfite [periplasm]

167. Sulfate transport via diffusion (extracellular to periplasm) (SO4tex)
   Sulfate [extraorganism] <-> Sulfate [periplasm]

168. Spermidine transport via diffusion (extracellular to periplasm) (SPMDtex)
   Spermidine [extraorganism] <-> Spermidine [periplasm]

169. Succinate transport via diffusion (extracellular to periplasm) (SUCCtex)
   Succinate [extraorganism] <-> Succinate [periplasm]

170. Sulfoaceate transport via diffusion (extracellular to periplasm) (SULFACtex)
   Sulfoacetate [extraorganism] <-> Sulfoacetate [periplasm]

171. Tartrate transport via diffusion (extracellular to periplasm) (TARTRtex)
   tartr-L [extraorganism] <-> tartr-L [periplasm]

172. Taurine transport via diffusion (extracellular to periplasm) (TAURtex)
   Taurine C2H7NO3S [extraorganism] <-> Taurine C2H7NO3S [periplasm]

173. Thiocyanate transport via diffusion (extracellular to periplasm) (TCYNTtex)
   Thiocyanate [extraorganism] <-> Thiocyanate [periplasm]

174. Phospho-L-threonine transport via diffusion (extracellular to periplasm) (THRPtex)
   L-Threonine O-3-phosphate [extraorganism] <-> L-Threonine O-3-phosphate [periplasm]

175. L-threonine transport via diffusion (extracellular to periplasm) (THRtex)
   thr-L [extraorganism] <-> thr-L [periplasm]

176. Trimethylamine N-oxide transport via diffusion (extracellular to periplasm) (TMAOtex)
   Trimethylamine N-oxide [extraorganism] <-> Trimethylamine N-oxide [periplasm]

177. Trimethylamine transport via diffusion (extracellular to periplasm) (TMAtex)
   Trimethylamine [extraorganism] <-> Trimethylamine [periplasm]

178. Trehalose transport via diffusion (extracellular to periplasm) (TREtex)
   Trehalose [extraorganism] <-> Trehalose [periplasm]

179. L-tryptophan transport via diffusion (extracellular to periplasm) (TRPtex)
   trp-L [extraorganism] <-> trp-L [periplasm]

180. Thiosulfate transport via diffusion (extracellular to periplasm) (TSULtex)
   Thiosulfate [extraorganism] <-> Thiosulfate [periplasm]

181. Tungstate transport via diffusion (extracellular to periplasm) (TUNGStex)
   Tungstate [extraorganism] <-> Tungstate [periplasm]

182. Tyramine transport via diffusion (extracellular to periplasm) (TYMtex)
   Tyramine [extraorganism] <-> Tyramine [periplasm]

183. UDP-N-acetyl-D-glucosamine transport via diffusion (extracellular to periplasm) (UACGAMtex)
   UDP-N-acetyl-D-glucosamine [extraorganism] <-> UDP-N-acetyl-D-glucosamine [periplasm]

184. UDP-N-acetyl-D-galactosamine transport via diffusion (extracellular to periplasm) (UDPACGALtex)
   UDP-N-acetyl-D-galactosamine [extraorganism] <-> UDP-N-acetyl-D-galactosamine [periplasm]

185. UDPgalactose transport via diffusion (extracellular to periplasm) (UDPGALtex)
   UDPgalactose [extraorganism] <-> UDPgalactose [periplasm]

186. UDP-D-glucuronate transport via diffusion (extracellular to periplasm) (UDPGLCURtex)
   UDP-D-glucuronate [extraorganism] <-> UDP-D-glucuronate [periplasm]

187. UDPglucose transport via diffusion (extracellular to periplasm) (UDPGtex)
   UDPglucose [extraorganism] <-> UDPglucose [periplasm]

188. UMP transport via diffusion (extracellular to periplasm) (UMPtex)
   UMP C9H11N2O9P [extraorganism] <-> UMP C9H11N2O9P [periplasm]

189. Uracil transport via diffusion (extracellular to periplasm) (URAtex)
   Uracil [extraorganism] <-> Uracil [periplasm]

190. L-valine transport via diffusion (extracellular to periplasm) (VALtex)
   val-L [extraorganism] <-> val-L [periplasm]

191. Xanthosine transport via diffusion (extracellular to periplasm) (XTSNtex)
   Xanthosine [extraorganism] <-> Xanthosine [periplasm]

192. L-xylulose transport via diffusion (extracellular to periplasm) (XYLUtex)
   xylu-L [extraorganism] <-> xylu-L [periplasm]

193. D-xylose transport via diffusion (extracellular to periplasm) (XYLtex)
   xyl-D [extraorganism] <-> xyl-D [periplasm]

194. Zinc (Zn+2) transport via diffusion (extracellular to periplasm) (Zn2tex)
   Zinc [extraorganism] <-> Zinc [periplasm]